Lactobacillus_plantarum_WCFS1_SEED_model (Waschina/gapseqEval): Aminobenzoate degradation
Organism: Lactiplantibacillus plantarum WCFS1
3 reactions and 2 genes.
The model file names no subsystems; reactions are grouped by the subsystem or pathway that their identifiers have in BiGG, VMH, KEGG or MetaCyc, so a group may be only a fragment of its pathway.

1. Acylamide aminohydrolase, EC 3.5.1.4
   H2O + Benzamide -> NH3 + Benzoate  (cytosol_0)
   Genes: fig|220668.9.peg.353

2. rxn03721, EC 3.1.8.1
   H2O + DNTP <-> H+ + PNP + DETP  (cytosol_0)
   Genes: fig|220668.9.peg.598

3. rxn03837, EC 3.1.8.1
   H2O + Paraoxon <-> H+ + PNP + Diethylphosphoric acid  (cytosol_0)
   Genes: fig|220668.9.peg.598